One subsystem of Lactobacillus sharpeae JCM 1186 = DSM 20505 (Tjmoutinho/Lactobacillus), a genome-scale metabolic model of Lacticaseibacillus sharpeae JCM 1186 = DSM 20505: 3 reactions and 2 genes.
The model file names no subsystems; reactions are grouped by the subsystem or pathway that their identifiers have in BiGG, VMH, KEGG or MetaCyc, so a group may be only a fragment of its pathway.

1. 4-hydroxy-5-phenyltetrahydro-1,3-oxazin-2-one:NAD+ oxidoreductase, EC 1.1.1.1
   NAD + 4-Hydroxy-5-phenyltetrahydro-1,3-oxazin-2-one ⇌ NADH + H+ + 5-Phenyl-1,3-oxazinane-2,4-dione  (cytosol)
   Genes: 1291052_._5_._peg_._1736 or 1291052_._5_._peg_._476

2. alcophosphamide:NAD+ oxidoreductase, EC 1.1.1.1
   NADH + H+ + Aldophosphamide ⇌ NAD + Alcophosphamide  (cytosol)
   Genes: 1291052_._5_._peg_._1736 or 1291052_._5_._peg_._476

3. 2-phenyl-1,3-propanediol monocarbamate:NAD+ oxidoreductase, EC 1.1.1.1
   NAD + 2-Phenyl-1,3-propanediol monocarbamate ⇌ NADH + H+ + 3-Carbamoyl-2-phenylpropionaldehyde  (cytosol)
   Genes: 1291052_._5_._peg_._1736 or 1291052_._5_._peg_._476

Subsystem: Drug metabolism - cytochrome P450